Pathway: Lysine biosynthesis - Staphylococcus aureus subsp. aureus MRSA252 (MRSA)
KEGG pathway sar00300
Organism: Staphylococcus aureus subsp. aureus MRSA252 (MRSA) (Prokaryotes > Bacteria > Bacilli > Staphylococcus)
The steps and any description are KEGG's general ones. This genome's genes are matched to them by orthology.
Class: Metabolism > Amino acid metabolism

[Lysine biosynthesis, acetyl-DAP pathway, aspartate => lysine (module M00525, partly present)]
Step 1: L-Aspartate => 4-Phospho-L-aspartate. ATP + L-Aspartate <=> ADP + 4-Phospho-L-aspartate (R00480, EC 2.7.2.4). Catalysed by aspartate kinase: SAR1337, lysC (SAR1405).
Step 2: 4-Phospho-L-aspartate => L-Aspartate 4-semialdehyde. L-Aspartate 4-semialdehyde + Orthophosphate + NADP+ <=> 4-Phospho-L-aspartate + NADPH + H+ (R02291, EC 1.2.1.11). Catalysed by aspartate-semialdehyde dehydrogenase: asd (SAR1406).
Step 3: L-Aspartate 4-semialdehyde => (2S,4S)-4-Hydroxy-2,3,4,5-tetrahydrodipicolinate. L-Aspartate 4-semialdehyde + Pyruvate <=> (2S,4S)-4-Hydroxy-2,3,4,5-tetrahydrodipicolinate + H2O (R10147, EC 4.3.3.7). Catalysed by 4-hydroxy-tetrahydrodipicolinate synthase: dapA (SAR1407).
Step 4: (2S,4S)-4-Hydroxy-2,3,4,5-tetrahydrodipicolinate => 2,3,4,5-Tetrahydrodipicolinate. 2,3,4,5-Tetrahydrodipicolinate + NAD+ + H2O <=> (2S,4S)-4-Hydroxy-2,3,4,5-tetrahydrodipicolinate + NADH + H+ (R04198, EC 1.17.1.8). Catalysed by 4-hydroxy-tetrahydrodipicolinate reductase: dapB (SAR1408). Alternatively: 2,3,4,5-Tetrahydrodipicolinate + NADP+ + H2O <=> (2S,4S)-4-Hydroxy-2,3,4,5-tetrahydrodipicolinate + NADPH + H+ (R04199, EC 1.17.1.8). Catalysed by 4-hydroxy-tetrahydrodipicolinate reductase: dapB.
Step 5: 2,3,4,5-Tetrahydrodipicolinate => N-Acetyl-L-2-amino-6-oxopimelate. 2,3,4,5-Tetrahydrodipicolinate + Acetyl-CoA + H2O <=> N-Acetyl-L-2-amino-6-oxopimelate + CoA (R04364, EC 2.3.1.89). Catalysed by tetrahydrodipicolinate N-acetyltransferase: dapD (SAR1409).
Step 6: N-Acetyl-L-2-amino-6-oxopimelate => N6-Acetyl-LL-2,6-diaminoheptanedioate. N6-Acetyl-LL-2,6-diaminoheptanedioate + 2-Oxoglutarate <=> N-Acetyl-L-2-amino-6-oxopimelate + L-Glutamate (R04467, EC 2.6.1.-). Catalysed by aminotransferase: SAR1023.
Step 7: N6-Acetyl-LL-2,6-diaminoheptanedioate <=> LL-2,6-Diaminoheptanedioate. Reaction R02733. No gene is listed for this step.
Step 8: LL-2,6-Diaminoheptanedioate <=> meso-2,6-Diaminoheptanedioate. Reaction R02735. No gene is listed for this step.
Step 9: meso-2,6-Diaminoheptanedioate => L-Lysine. meso-2,6-Diaminoheptanedioate <=> L-Lysine + CO2 (R00451, EC 4.1.1.20). Catalysed by diaminopimelate decarboxylase: lysA (SAR1412).

[Further reactions]
N-Succinyl-LL-2,6-diaminoheptanedioate => LL-2,6-Diaminoheptanedioate. N-Succinyl-LL-2,6-diaminoheptanedioate + H2O <=> Succinate + LL-2,6-Diaminoheptanedioate (R02734, EC 3.5.1.18). Catalysed by succinyl-diaminopimelate desuccinylase: SAR1836, SAR2109.
UDP-N-acetylmuramoyl-L-alanyl-gamma-D-glutamyl-meso-2,6-diaminopimelate => UDP-N-acetylmuramoyl-L-alanyl-D-glutamyl-6-carboxy-L-lysyl-D-alanyl-D-alanine. ATP + UDP-N-acetylmuramoyl-L-alanyl-gamma-D-glutamyl-meso-2,6-diaminopimelate + D-Alanyl-D-alanine <=> ADP + Orthophosphate + UDP-N-acetylmuramoyl-L-alanyl-D-glutamyl-6-carboxy-L-lysyl-D-alanyl-D-alanine (R04617, EC 6.3.2.10). Catalysed by UDP-N-acetylmuramoyl-tripeptide--D-alanyl-D-alanine ligase: SAR2169.
L-Homoserine <=> L-Aspartate 4-semialdehyde. L-Homoserine + NAD+ <=> L-Aspartate 4-semialdehyde + NADH + H+ (R01773, EC 1.1.1.3). Catalysed by homoserine dehydrogenase: SAR1338.
L-Homoserine <=> L-Aspartate 4-semialdehyde. L-Homoserine + NADP+ <=> L-Aspartate 4-semialdehyde + NADPH + H+ (R01775, EC 1.1.1.3). Catalysed by homoserine dehydrogenase: SAR1338.

[Compounds on the reference map, across all species]
Acetyl-CoA; 2-Oxoglutarate; L-Lysine; L-Aspartate; L-Homoserine; 2-Oxoadipate; L-Aspartate 4-semialdehyde; N6-(L-1,3-Dicarboxypropyl)-L-lysine; LL-2,6-Diaminoheptanedioate; meso-2,6-Diaminoheptanedioate; L-2-Aminoadipate; (R)-2-Hydroxybutane-1,2,4-tricarboxylate; 4-Phospho-L-aspartate; L-2-Amino-6-oxoheptanedioate; 2,3,4,5-Tetrahydrodipicolinate; (Z)-But-1-ene-1,2,4-tricarboxylate; L-2-Aminoadipate 6-semialdehyde; N6-Acetyl-LL-2,6-diaminoheptanedioate; N-Succinyl-LL-2,6-diaminoheptanedioate; N-Succinyl-2-L-amino-6-oxoheptanedioate; UDP-N-acetylmuramoyl-L-alanyl-gamma-D-glutamyl-meso-2,6-diaminopimelate; UDP-N-acetylmuramoyl-L-alanyl-D-glutamyl-6-carboxy-L-lysyl-D-alanyl-D-alanine; alpha-Aminoadipoyl-S-acyl enzyme; N-Acetyl-L-2-amino-6-oxopimelate; L-2-Aminoadipate adenylate; Homoisocitrate; L-Pyrrolysine; LysW-gamma-L-alpha-aminoadipate; LysW-gamma-L-alpha-aminoadipyl 6-phosphate; LysW-gamma-L-alpha-aminoadipate 6-semialdehyde; LysW-gamma-L-lysine; (2S,4S)-4-Hydroxy-2,3,4,5-tetrahydrodipicolinate; (2R,3R)-3-Methylornithine; (2R,3R)-3-Methylornithinyl-N6-lysine; (2R,3R)-3-Methylglutamyl-5-semialdehyde-N6-lysine

[Related pathways]
Glycolysis / Gluconeogenesis; Citrate cycle (TCA cycle); Alanine, aspartate and glutamate metabolism; Glycine, serine and threonine metabolism; Lysine degradation; Peptidoglycan biosynthesis; Pyruvate metabolism
